A KEGG organism pathway
Organism: Rhodococcus sp. M8-35 (Prokaryotes > Bacteria > Actinomycetota > Rhodococcus)
Derived from the reference map by orthology, which does not show that the pathway is active here.
Only part of this genome's gene assignments is listed here.

[Reaction sequence 1 (genes listed for only part of it)]
1) L-Glutamate => 4-Aminobutanoate. Reaction R00261.
2) 4-Aminobutanoate <=> Succinate semialdehyde. 4-Aminobutanoate + 2-Oxoglutarate <=> Succinate semialdehyde + L-Glutamate (R01648, EC 2.6.1.19). Catalysed by 4-aminobutyrate aminotransferase / (S)-3-amino-2-methylpropionate transaminase / 5-aminovalerate transaminase: gabT (QWU03_17610).
3) Succinate semialdehyde => Succinate. Succinate semialdehyde + NAD+ + H2O <=> Succinate + NADH + H+ (R00713, EC 1.2.1.16). Catalysed by succinate-semialdehyde dehydrogenase / glutarate-semialdehyde dehydrogenase: QWU03_24990. Alternatively: Succinate semialdehyde + NADP+ + H2O <=> Succinate + NADPH + H+ (R00714, EC 1.2.1.16, 1.2.1.79). Catalysed by succinate-semialdehyde dehydrogenase / glutarate-semialdehyde dehydrogenase: QWU03_24990.

[Further reactions]
Pyruvate => (S)-2-Acetolactate. (S)-2-Acetolactate + CO2 <=> 2 Pyruvate (R00226, EC 2.2.1.6). Catalysed by acetolactate synthase I/II/III large subunit: QWU03_06745; acetolactate synthase I/III small subunit: ilvN (QWU03_06740).
Pyruvate => Acetyl-CoA. 2 Reduced ferredoxin + Acetyl-CoA + CO2 + 2 H+ <=> 2 Oxidized ferredoxin + Pyruvate + CoA (R01196, EC 1.2.7.1). Catalysed by pyruvate-ferredoxin/flavodoxin oxidoreductase: nifJ (QWU03_14710).
Butanal => Butanoyl-CoA. Butanal + CoA + NAD+ <=> Butanoyl-CoA + NADH + H+ (R01172, EC 1.2.1.10). Catalysed by acetaldehyde dehydrogenase / alcohol dehydrogenase: adhE (QWU03_04485).

The pathway described above: Butanoate metabolism - Rhodococcus sp. M8-35
KEGG pathway rhmz00650
Class: Metabolism > Carbohydrate metabolism
